De Novo Triacylglycerol Biosynthesis TG(14:0/22:2(13Z,16Z)/22:2(13Z,16Z)) (SMP0016698, PW017573)

Organism: Homo sapiens
Category: Metabolite Pathway / Metabolic

Description:
A triglyceride (TG, triacylglycerol, TAG, or triacylglyceride) is an ester derived from glycerol and three fatty acids. Triglycerides are the main constituents of body fat in humans and other animals, as well as vegetable fat. They are also present in the blood to enable the bidirectional transference of adipose fat and blood glucose from the liver, and are a major component of human skin oils. (Wikipedia) De novo biosynthesis of triglycerides is also known as the phosphatidic acid pathway, and it is mainly associated with the liver and adipose tissue. All membrane-localized enzymes are coloured dark green in the image. First, dihydroxyacetone phosphate (or glycerone phosphate) from glycolysis is used by the cytosolic enzyme glycerol-3-phosphate dehydrogenase [NAD(+)] to synthesize sn-glycerol 3-phosphate. Second, the mitochondrial outer membrane enzyme glycerol-3-phosphate acyltransferase esterifies an acyl-group to the sn-1 position of sn-glycerol 3-phosphate to form 1-acyl-sn-glycerol 3-phosphate (lysophosphatidic acid or LPA). The next three steps are localized to the endoplasmic reticulum membrane. The enzyme 1-acyl-sn-glycerol-3-phosphate acyltransferase converts LPA into phosphatidic acid (1,2-diacyl-sn-glycerol 3-phosphate) by esterifying an acyl-group to the sn-2 position of the glycerol backbone. Next, magnesium-dependent phosphatidate phosphatase catalyzes the conversion of phosphatidic acid into diacylglycerol. Last, the enzyme diacylglycerol O-acyltransferase synthesizes triacylglycerol from diacylglycerol and a fatty acyl-CoA.

Steps:
1. NADH + Dihydroxyacetone phosphate + Hydrogen Ion => NAD + Glycerol 3-phosphate; enzyme: Glycerol-3-phosphate dehydrogenase [NAD(+)], cytoplasmic (GPD1)
2. Tetradecanoyl-CoA + Glycerol 3-phosphate => Coenzyme A + LPA(14:0/0:0); enzyme: Glycerol-3-phosphate acyltransferase 1, mitochondrial (GPAM)
3. LPA(14:0/0:0) + Docosadienoyl-CoA => Coenzyme A + PA(14:0/22:2(13Z,16Z)); enzyme: 1-acyl-sn-glycerol-3-phosphate acyltransferase alpha (AGPAT1)
4. Water + PA(14:0/22:2(13Z,16Z)) => Phosphate + DG(14:0/22:2(13Z,16Z)/0:0); enzyme: Phosphatidate phosphatase LPIN1 (LPIN1)
5. Docosadienoyl-CoA + DG(14:0/22:2(13Z,16Z)/0:0) => Coenzyme A + TG(14:0/22:2(13Z,16Z)/22:2(13Z,16Z)); enzyme: Diacylglycerol O-acyltransferase 1 (DGAT1)

Linked pathways:
Glycolysis via Dihydroxyacetone phosphate

Proteins:
Glycerol-3-phosphate acyltransferase 1, mitochondrial (GPAM, Q9HCL2); Glycerol-3-phosphate dehydrogenase [NAD(+)], cytoplasmic (GPD1, P21695); 1-acyl-sn-glycerol-3-phosphate acyltransferase alpha (AGPAT1, Q99943); Diacylglycerol O-acyltransferase 1 (DGAT1, O75907); Phosphatidate phosphatase LPIN1 (LPIN1, Q14693)

Metabolites:
Coenzyme A; DG(14:0/22:2(13Z,16Z)/0:0); Dihydroxyacetone phosphate; Docosadienoyl-CoA; Glycerol 3-phosphate; Hydrogen Ion; LPA(14:0/0:0); NAD; NADH; PA(14:0/22:2(13Z,16Z)); Phosphate; TG(14:0/22:2(13Z,16Z)/22:2(13Z,16Z)); Tetradecanoyl-CoA; Water

References:
PMID 18238778, PMID 21873652, PMID 16214399, PMID 8944226, PMID 24549054, PMID 7772607, PMID 14702039, PMID 17974005